Pathway: Nitrogen cycle - Azotobacter vinelandii CA
KEGG pathway avl01310
Organism: Azotobacter vinelandii CA (Prokaryotes > Bacteria > other Gammaproteobacteria > Azotobacter)
Derived from the reference map by orthology, which does not show that the pathway is active here.
Class: Pathway map

[Assimilatory nitrate reduction, nitrate => ammonia (module M00531, complete in this genome)]
(1) Nitrate => Nitrite. Nitrite + Acceptor + H2O <=> Nitrate + Reduced acceptor (R00798, EC 1.7.99.-). Catalysed by assimilatory nitrate reductase catalytic subunit: nasB (AvCA_23350).
(2) Nitrite => Ammonia. Ammonia + 3 NAD+ + 2 H2O <=> Nitrite + 3 NADH + 3 H+ (R00787, EC 1.7.1.4). Catalysed by nitrite reductase [NAD(P)H] small subunit: AvCA_23360; nitrite reductase [NAD(P)H] large subunit: nasA (AvCA_23370). Alternatively: Ammonia + 3 NADP+ + 2 H2O <=> Nitrite + 3 NADPH + 3 H+ (R00789, EC 1.7.1.4). Catalysed by nitrite reductase [NAD(P)H] small subunit: AvCA_23360; nitrite reductase [NAD(P)H] large subunit: nasA.

[Further reactions]
  Nitrogen => Ammonia. 16 ATP + Nitrogen + 8 Reduced ferredoxin + 8 H+ + 16 H2O <=> 16 Orthophosphate + 16 ADP + 8 Oxidized ferredoxin + 2 Ammonia + Hydrogen (R05185, EC 1.18.6.1). Catalysed by nitrogenase delta subunit: anfG (AvCA_48980); nitrogenase molybdenum-iron protein alpha chain: nifD (AvCA_01390), anfD (AvCA_48990); nitrogenase iron protein NifH: nifH (AvCA_01380), anfH (AvCA_49000); nitrogenase molybdenum-iron protein beta chain: nifK (AvCA_01400), anfK (AvCA_48970).
  Nitrogen => Ammonia. 12 Reduced ferredoxin + 12 H+ + Nitrogen + 40 ATP + 40 H2O <=> 12 Oxidized ferredoxin + 3 Hydrogen + 2 Ammonia + 40 ADP + 40 Orthophosphate (R12084, EC 1.18.6.2). Catalysed by vanadium-dependent nitrogenase alpha chain: vnfD (AvCA_02610); vanadium-dependent nitrogenase beta chain: vnfK (AvCA_02590); vanadium nitrogenase delta subunit: vnfG (AvCA_02600); vanadium nitrogenase iron protein: vnfH (AvCA_02660).

[Modules complete in this genome]
  Assimilatory nitrate reduction, nitrate => ammonia (M00531)
  Nitrogen fixation, nitrogen => ammonia (M00175)
